Reactions with no subsystem in Saccharomyces cerevisiae S288C (part 76 of 154)
Subsystem of pcYeast (hongzhonglu/Unified_Yeast_GEMs_Database), a genome-scale metabolic model of Saccharomyces cerevisiae S288C. It holds 16594 reactions and 677 genes.

10644. biosynthesis of YIL134W Peptide (YIL134W_translation)
   1246 H2O + 622 ATP + 624 GTP + 6 Ala-tRNA(GCA) + 7 Ala-tRNA(GCC) + 3 Ala-tRNA(GCG) + 4 Ala-tRNA(GCU) + Arg-tRNA(AGA) + 3 Arg-tRNA(CGU) + 7 Asn-tRNA(AAC) + 8 Asn-tRNA(AAU) + 2 Asp-tRNA(GAC) + 5 Asp-tRNA(GAU) + 10 Gln-tRNA(CAA) + 4 Gln-tRNA(CAG) + 6 Glu-tRNA(GAA) + 4 Glu-tRNA(GAG) + 6 Gly-tRNA(GGC) + 4 Gly-tRNA(GGG) + 9 Gly-tRNA(GGU) + 2 His-tRNA(CAC) + 4 His-tRNA(CAU) + 6 Ile-tRNA(AUA) + 7 Ile-tRNA(AUC) + 7 Ile-tRNA(AUU) + 3 Leu-tRNA(CUA) + Leu-tRNA(CUC) + 6 Leu-tRNA(CUG) + 8 Leu-tRNA(CUU) + 13 Leu-tRNA(UUA) + 11 Leu-tRNA(UUG) + 10 Lys-tRNA(AAA) + 11 Lys-tRNA(AAG) + Met1-tRNA(AUG1) + 6 Met2-tRNA(AUG) + 3 Phe-tRNA(UUC) + 9 Phe-tRNA(UUU) + 5 Pro-tRNA(CCA) + Pro-tRNA(CCC) + 3 Pro-tRNA(CCU) + 2 Ser-tRNA(AGC) + 3 Ser-tRNA(UCA) + 6 Ser-tRNA(UCC) + 5 Ser-tRNA(UCG) + 4 Ser-tRNA(UCU) + 8 Thr-tRNA(ACA) + 5 Thr-tRNA(ACC) + 4 Thr-tRNA(ACU) + 4 Trp-tRNA(UGG) + 7 Tyr-tRNA(UAC) + 6 Tyr-tRNA(UAU) + 5 Val-tRNA(GUA) + 6 Val-tRNA(GUC) + 2 Val-tRNA(GUG) + 10 Val-tRNA(GUU) + 5 Arg-tRNA(AGG) + Arg-tRNA(CGC) + 2 Arg-tRNA(CGG) + Cys-tRNA(UGC) + Cys-tRNA(UGU) + 8 Gly-tRNA(GGA) + 5 Ser-tRNA(AGU) + 3 Thr-tRNA(ACG) + 2 Arg-tRNA(CGA) => 1246 H+ + 1246 phosphate + 622 ADP + 624 GDP + 10 tRNA(AAA) + 7 tRNA(AAC) + 11 tRNA(AAG) + 8 tRNA(AAU) + 8 tRNA(ACA) + 5 tRNA(ACC) + 4 tRNA(ACU) + tRNA(AGA) + 2 tRNA(AGC) + 6 tRNA(AUA) + 7 tRNA(AUC) + 6 tRNA(AUG) + tRNA(AUG1) + 7 tRNA(AUU) + 10 tRNA(CAA) + 2 tRNA(CAC) + 4 tRNA(CAG) + 4 tRNA(CAU) + 5 tRNA(CCA) + tRNA(CCC) + 3 tRNA(CCU) + 3 tRNA(CGU) + 3 tRNA(CUA) + tRNA(CUC) + 6 tRNA(CUG) + 8 tRNA(CUU) + 6 tRNA(GAA) + 2 tRNA(GAC) + 4 tRNA(GAG) + 5 tRNA(GAU) + 6 tRNA(GCA) + 7 tRNA(GCC) + 3 tRNA(GCG) + 4 tRNA(GCU) + 6 tRNA(GGC) + 4 tRNA(GGG) + 9 tRNA(GGU) + 5 tRNA(GUA) + 6 tRNA(GUC) + 2 tRNA(GUG) + 10 tRNA(GUU) + 7 tRNA(UAC) + 6 tRNA(UAU) + 3 tRNA(UCA) + 6 tRNA(UCC) + 5 tRNA(UCG) + 4 tRNA(UCU) + 4 tRNA(UGG) + 13 tRNA(UUA) + 3 tRNA(UUC) + 11 tRNA(UUG) + 9 tRNA(UUU) + 3 tRNA(ACG) + 5 tRNA(AGG) + 5 tRNA(AGU) + tRNA(CGC) + 2 tRNA(CGG) + 8 tRNA(GGA) + tRNA(UGC) + tRNA(UGU) + 2 tRNA(CGA) + YIL134W_peptide  (cytoplasm)
   Genes: Ribosome

10645. biosynthesis of YIL145C Peptide (YIL145C_translation)
   1317 H2O + 697 ATP + 620 GTP + 5 Ala-tRNA(GCA) + 3 Ala-tRNA(GCG) + 7 Ala-tRNA(GCU) + 9 Arg-tRNA(AGA) + Arg-tRNA(CGU) + 8 Asn-tRNA(AAC) + 7 Asn-tRNA(AAU) + 7 Asp-tRNA(GAC) + 12 Asp-tRNA(GAU) + 4 Gln-tRNA(CAA) + 10 Gln-tRNA(CAG) + 16 Glu-tRNA(GAA) + 5 Glu-tRNA(GAG) + 2 Gly-tRNA(GGC) + 5 Gly-tRNA(GGG) + 2 Gly-tRNA(GGU) + 3 His-tRNA(CAC) + 2 His-tRNA(CAU) + 5 Ile-tRNA(AUA) + 9 Ile-tRNA(AUC) + 8 Ile-tRNA(AUU) + 6 Leu-tRNA(CUA) + 3 Leu-tRNA(CUC) + 6 Leu-tRNA(CUG) + 5 Leu-tRNA(CUU) + 4 Leu-tRNA(UUA) + 5 Leu-tRNA(UUG) + 9 Lys-tRNA(AAA) + 6 Lys-tRNA(AAG) + Met1-tRNA(AUG1) + 6 Met2-tRNA(AUG) + 6 Phe-tRNA(UUC) + 9 Phe-tRNA(UUU) + 6 Pro-tRNA(CCA) + 4 Pro-tRNA(CCC) + 5 Pro-tRNA(CCU) + Ser-tRNA(AGC) + Ser-tRNA(UCA) + 5 Ser-tRNA(UCC) + 3 Ser-tRNA(UCG) + 3 Ser-tRNA(UCU) + 3 Thr-tRNA(ACA) + 2 Thr-tRNA(ACC) + 11 Thr-tRNA(ACU) + 2 Trp-tRNA(UGG) + 3 Tyr-tRNA(UAC) + 6 Tyr-tRNA(UAU) + 3 Val-tRNA(GUA) + 6 Val-tRNA(GUC) + 10 Val-tRNA(GUG) + 13 Val-tRNA(GUU) + 4 Arg-tRNA(AGG) + 2 Arg-tRNA(CGC) + Cys-tRNA(UGC) + 3 Cys-tRNA(UGU) + 4 Gly-tRNA(GGA) + Pro-tRNA(CCG) + 7 Ser-tRNA(AGU) + 3 Thr-tRNA(ACG) + Arg-tRNA(CGA) => 1317 H+ + 1317 phosphate + 697 ADP + 620 GDP + 9 tRNA(AAA) + 8 tRNA(AAC) + 6 tRNA(AAG) + 7 tRNA(AAU) + 3 tRNA(ACA) + 2 tRNA(ACC) + 11 tRNA(ACU) + 9 tRNA(AGA) + tRNA(AGC) + 5 tRNA(AUA) + 9 tRNA(AUC) + 6 tRNA(AUG) + tRNA(AUG1) + 8 tRNA(AUU) + 4 tRNA(CAA) + 3 tRNA(CAC) + 10 tRNA(CAG) + 2 tRNA(CAU) + 6 tRNA(CCA) + 4 tRNA(CCC) + 5 tRNA(CCU) + tRNA(CGU) + 6 tRNA(CUA) + 3 tRNA(CUC) + 6 tRNA(CUG) + 5 tRNA(CUU) + 16 tRNA(GAA) + 7 tRNA(GAC) + 5 tRNA(GAG) + 12 tRNA(GAU) + 5 tRNA(GCA) + 3 tRNA(GCG) + 7 tRNA(GCU) + 2 tRNA(GGC) + 5 tRNA(GGG) + 2 tRNA(GGU) + 3 tRNA(GUA) + 6 tRNA(GUC) + 10 tRNA(GUG) + 13 tRNA(GUU) + 3 tRNA(UAC) + 6 tRNA(UAU) + tRNA(UCA) + 5 tRNA(UCC) + 3 tRNA(UCG) + 3 tRNA(UCU) + 2 tRNA(UGG) + 4 tRNA(UUA) + 6 tRNA(UUC) + 5 tRNA(UUG) + 9 tRNA(UUU) + 3 tRNA(ACG) + 4 tRNA(AGG) + 7 tRNA(AGU) + tRNA(CCG) + 2 tRNA(CGC) + 4 tRNA(GGA) + tRNA(UGC) + 3 tRNA(UGU) + tRNA(CGA) + YIL145C_peptide  (cytoplasm)
   Genes: Ribosome

10646. YIL145C folding (YIL145C_folding_cytoplasm)
   YIL145C_peptide => YIL145C_folding  (cytoplasm)

10647. YIL145C Misfolding (YIL145C_misfolding_cytoplasm)
   YIL145C_folding => YIL145C_misfolding  (cytoplasm)

10648. YIL145C refolding (YIL145C_refolding_cytoplasm)
   YIL145C_misfolding => YIL145C_folding  (cytoplasm)

10649. YIL145C complex formation from its foldings (YIL145C_complex_formation_cytoplasm)
   YIL145C_folding => YIL145C_complex  (cytoplasm)

10650. YIL145C complex degradation_cytoplasm (YIL145C_complex_degradation_cytoplasm)
   YIL145C_complex => YIL145C_subunit  (cytoplasm)

10651. degradation of YIL145C Peptide (YIL145C_subunit_degradation)
   401 H2O + 401 ATP + YIL145C_subunit => 401 H+ + 401 phosphate + 21 L-glutamate + 7 L-methionine + 15 L-alanine + 14 L-glutamine + 401 ADP + 19 L-aspartate + 13 L-glycine + 17 L-arginine + 15 L-asparagine + 20 L-serine + 4 L-cysteine + 5 L-histidine + 22 L-isoleucine + 16 L-proline + 19 L-threonine + 2 L-tryptophan + 9 L-tyrosine + 29 L-leucine + 15 L-lysine + 15 L-phenylalanine + 32 L-valine  (cytoplasm)
   Genes: Proteasome

10652. YIL145C Misfolding degradation (YIL145C_degradation_misfolding_cytoplasm)
   YIL145C_misfolding => YIL145C_subunit  (cytoplasm)

10653. biosynthesis of YIL155C Peptide (YIL155C_translation)
   2695 H2O + 1395 ATP + 1300 GTP + 7 Ala-tRNA(GCA) + 29 Ala-tRNA(GCC) + Ala-tRNA(GCG) + 16 Ala-tRNA(GCU) + 18 Arg-tRNA(AGA) + 5 Arg-tRNA(CGU) + 21 Asn-tRNA(AAC) + 12 Asn-tRNA(AAU) + 21 Asp-tRNA(GAC) + 15 Asp-tRNA(GAU) + 14 Gln-tRNA(CAA) + 7 Gln-tRNA(CAG) + 17 Glu-tRNA(GAA) + 17 Glu-tRNA(GAG) + 12 Gly-tRNA(GGC) + 7 Gly-tRNA(GGG) + 16 Gly-tRNA(GGU) + 8 His-tRNA(CAC) + 5 His-tRNA(CAU) + 23 Ile-tRNA(AUC) + 9 Ile-tRNA(AUU) + 8 Leu-tRNA(CUA) + 2 Leu-tRNA(CUC) + 12 Leu-tRNA(CUG) + 9 Leu-tRNA(CUU) + 10 Leu-tRNA(UUA) + 19 Leu-tRNA(UUG) + 22 Lys-tRNA(AAA) + 20 Lys-tRNA(AAG) + Met1-tRNA(AUG1) + 17 Met2-tRNA(AUG) + 20 Phe-tRNA(UUC) + 9 Phe-tRNA(UUU) + 10 Pro-tRNA(CCA) + 7 Pro-tRNA(CCC) + 7 Pro-tRNA(CCU) + 4 Ser-tRNA(AGC) + 3 Ser-tRNA(UCA) + 15 Ser-tRNA(UCC) + 8 Ser-tRNA(UCG) + 9 Ser-tRNA(UCU) + 10 Thr-tRNA(ACA) + 11 Thr-tRNA(ACC) + 14 Thr-tRNA(ACU) + 9 Trp-tRNA(UGG) + 16 Tyr-tRNA(UAC) + 7 Tyr-tRNA(UAU) + 5 Val-tRNA(GUA) + 19 Val-tRNA(GUC) + 17 Val-tRNA(GUG) + 8 Val-tRNA(GUU) + 3 Arg-tRNA(AGG) + Arg-tRNA(CGC) + 2 Arg-tRNA(CGG) + 3 Cys-tRNA(UGC) + 5 Cys-tRNA(UGU) + 5 Gly-tRNA(GGA) + 8 Pro-tRNA(CCG) + 2 Ser-tRNA(AGU) + 11 Thr-tRNA(ACG) + Arg-tRNA(CGA) => 2695 H+ + 2695 phosphate + 1395 ADP + 1300 GDP + 22 tRNA(AAA) + 21 tRNA(AAC) + 20 tRNA(AAG) + 12 tRNA(AAU) + 10 tRNA(ACA) + 11 tRNA(ACC) + 14 tRNA(ACU) + 18 tRNA(AGA) + 4 tRNA(AGC) + 23 tRNA(AUC) + 17 tRNA(AUG) + tRNA(AUG1) + 9 tRNA(AUU) + 14 tRNA(CAA) + 8 tRNA(CAC) + 7 tRNA(CAG) + 5 tRNA(CAU) + 10 tRNA(CCA) + 7 tRNA(CCC) + 7 tRNA(CCU) + 5 tRNA(CGU) + 8 tRNA(CUA) + 2 tRNA(CUC) + 12 tRNA(CUG) + 9 tRNA(CUU) + 17 tRNA(GAA) + 21 tRNA(GAC) + 17 tRNA(GAG) + 15 tRNA(GAU) + 7 tRNA(GCA) + 29 tRNA(GCC) + tRNA(GCG) + 16 tRNA(GCU) + 12 tRNA(GGC) + 7 tRNA(GGG) + 16 tRNA(GGU) + 5 tRNA(GUA) + 19 tRNA(GUC) + 17 tRNA(GUG) + 8 tRNA(GUU) + 16 tRNA(UAC) + 7 tRNA(UAU) + 3 tRNA(UCA) + 15 tRNA(UCC) + 8 tRNA(UCG) + 9 tRNA(UCU) + 9 tRNA(UGG) + 10 tRNA(UUA) + 20 tRNA(UUC) + 19 tRNA(UUG) + 9 tRNA(UUU) + 11 tRNA(ACG) + 3 tRNA(AGG) + 2 tRNA(AGU) + 8 tRNA(CCG) + tRNA(CGC) + 2 tRNA(CGG) + 5 tRNA(GGA) + 3 tRNA(UGC) + 5 tRNA(UGU) + tRNA(CGA) + YIL155C_peptide  (cytoplasm)
   Genes: Ribosome

10654. biosynthesis of YIL160C Peptide (YIL160C_translation)
   1736 H2O + 900 ATP + 836 GTP + 9 Ala-tRNA(GCA) + 15 Ala-tRNA(GCC) + 9 Ala-tRNA(GCG) + 11 Ala-tRNA(GCU) + 7 Arg-tRNA(AGA) + 13 Asn-tRNA(AAC) + 15 Asn-tRNA(AAU) + 4 Asp-tRNA(GAC) + 15 Asp-tRNA(GAU) + 13 Gln-tRNA(CAA) + 3 Gln-tRNA(CAG) + 18 Glu-tRNA(GAA) + 8 Glu-tRNA(GAG) + 9 Gly-tRNA(GGC) + 7 Gly-tRNA(GGG) + 18 Gly-tRNA(GGU) + His-tRNA(CAC) + 3 His-tRNA(CAU) + 5 Ile-tRNA(AUA) + 17 Ile-tRNA(AUC) + 11 Ile-tRNA(AUU) + 4 Leu-tRNA(CUA) + 2 Leu-tRNA(CUC) + 7 Leu-tRNA(CUG) + 2 Leu-tRNA(CUU) + 11 Leu-tRNA(UUA) + 11 Leu-tRNA(UUG) + 16 Lys-tRNA(AAA) + 11 Lys-tRNA(AAG) + Met1-tRNA(AUG1) + 7 Met2-tRNA(AUG) + 6 Phe-tRNA(UUC) + 8 Phe-tRNA(UUU) + 6 Pro-tRNA(CCA) + 5 Pro-tRNA(CCC) + 7 Pro-tRNA(CCU) + 2 Ser-tRNA(AGC) + 5 Ser-tRNA(UCA) + 4 Ser-tRNA(UCC) + 5 Ser-tRNA(UCG) + 4 Ser-tRNA(UCU) + 4 Thr-tRNA(ACA) + 3 Thr-tRNA(ACC) + 6 Thr-tRNA(ACU) + 8 Tyr-tRNA(UAC) + Tyr-tRNA(UAU) + 5 Val-tRNA(GUA) + 7 Val-tRNA(GUC) + 8 Val-tRNA(GUG) + 9 Val-tRNA(GUU) + 8 Arg-tRNA(AGG) + 3 Arg-tRNA(CGC) + 3 Cys-tRNA(UGC) + 5 Cys-tRNA(UGU) + 4 Gly-tRNA(GGA) + Pro-tRNA(CCG) + 4 Ser-tRNA(AGU) + 2 Thr-tRNA(ACG) + Arg-tRNA(CGA) => 1736 H+ + 1736 phosphate + 900 ADP + 836 GDP + 16 tRNA(AAA) + 13 tRNA(AAC) + 11 tRNA(AAG) + 15 tRNA(AAU) + 4 tRNA(ACA) + 3 tRNA(ACC) + 6 tRNA(ACU) + 7 tRNA(AGA) + 2 tRNA(AGC) + 5 tRNA(AUA) + 17 tRNA(AUC) + 7 tRNA(AUG) + tRNA(AUG1) + 11 tRNA(AUU) + 13 tRNA(CAA) + tRNA(CAC) + 3 tRNA(CAG) + 3 tRNA(CAU) + 6 tRNA(CCA) + 5 tRNA(CCC) + 7 tRNA(CCU) + 4 tRNA(CUA) + 2 tRNA(CUC) + 7 tRNA(CUG) + 2 tRNA(CUU) + 18 tRNA(GAA) + 4 tRNA(GAC) + 8 tRNA(GAG) + 15 tRNA(GAU) + 9 tRNA(GCA) + 15 tRNA(GCC) + 9 tRNA(GCG) + 11 tRNA(GCU) + 9 tRNA(GGC) + 7 tRNA(GGG) + 18 tRNA(GGU) + 5 tRNA(GUA) + 7 tRNA(GUC) + 8 tRNA(GUG) + 9 tRNA(GUU) + 8 tRNA(UAC) + tRNA(UAU) + 5 tRNA(UCA) + 4 tRNA(UCC) + 5 tRNA(UCG) + 4 tRNA(UCU) + 11 tRNA(UUA) + 6 tRNA(UUC) + 11 tRNA(UUG) + 8 tRNA(UUU) + 2 tRNA(ACG) + 8 tRNA(AGG) + 4 tRNA(AGU) + tRNA(CCG) + 3 tRNA(CGC) + 4 tRNA(GGA) + 3 tRNA(UGC) + 5 tRNA(UGU) + tRNA(CGA) + YIL160C_peptide  (cytoplasm)
   Genes: Ribosome

10655. biosynthesis of YIL162W Peptide (YIL162W_translation)
   2130 H2O + 1064 ATP + 1066 GTP + 5 Ala-tRNA(GCA) + 11 Ala-tRNA(GCC) + 2 Ala-tRNA(GCG) + 16 Ala-tRNA(GCU) + 8 Arg-tRNA(AGA) + 3 Arg-tRNA(CGU) + 29 Asn-tRNA(AAC) + 15 Asn-tRNA(AAU) + 11 Asp-tRNA(GAC) + 21 Asp-tRNA(GAU) + 19 Gln-tRNA(CAA) + 22 Glu-tRNA(GAA) + 8 Glu-tRNA(GAG) + 6 Gly-tRNA(GGC) + 2 Gly-tRNA(GGG) + 20 Gly-tRNA(GGU) + His-tRNA(CAC) + 3 His-tRNA(CAU) + 3 Ile-tRNA(AUA) + 4 Ile-tRNA(AUC) + 12 Ile-tRNA(AUU) + 6 Leu-tRNA(CUA) + 2 Leu-tRNA(CUG) + 5 Leu-tRNA(CUU) + 5 Leu-tRNA(UUA) + 21 Leu-tRNA(UUG) + 11 Lys-tRNA(AAA) + 15 Lys-tRNA(AAG) + Met1-tRNA(AUG1) + 10 Met2-tRNA(AUG) + 20 Phe-tRNA(UUC) + 19 Phe-tRNA(UUU) + 15 Pro-tRNA(CCA) + 4 Pro-tRNA(CCC) + 7 Pro-tRNA(CCU) + 3 Ser-tRNA(AGC) + 7 Ser-tRNA(UCA) + 12 Ser-tRNA(UCC) + Ser-tRNA(UCG) + 19 Ser-tRNA(UCU) + 6 Thr-tRNA(ACA) + 9 Thr-tRNA(ACC) + 21 Thr-tRNA(ACU) + 16 Trp-tRNA(UGG) + 21 Tyr-tRNA(UAC) + 10 Tyr-tRNA(UAU) + 4 Val-tRNA(GUA) + 12 Val-tRNA(GUC) + 6 Val-tRNA(GUG) + 7 Val-tRNA(GUU) + Arg-tRNA(AGG) + Arg-tRNA(CGC) + Cys-tRNA(UGC) + Cys-tRNA(UGU) + 3 Gly-tRNA(GGA) + 6 Ser-tRNA(AGU) + 3 Thr-tRNA(ACG) => 2130 H+ + 2130 phosphate + 1064 ADP + 1066 GDP + 11 tRNA(AAA) + 29 tRNA(AAC) + 15 tRNA(AAG) + 15 tRNA(AAU) + 6 tRNA(ACA) + 9 tRNA(ACC) + 21 tRNA(ACU) + 8 tRNA(AGA) + 3 tRNA(AGC) + 3 tRNA(AUA) + 4 tRNA(AUC) + 10 tRNA(AUG) + tRNA(AUG1) + 12 tRNA(AUU) + 19 tRNA(CAA) + tRNA(CAC) + 3 tRNA(CAU) + 15 tRNA(CCA) + 4 tRNA(CCC) + 7 tRNA(CCU) + 3 tRNA(CGU) + 6 tRNA(CUA) + 2 tRNA(CUG) + 5 tRNA(CUU) + 22 tRNA(GAA) + 11 tRNA(GAC) + 8 tRNA(GAG) + 21 tRNA(GAU) + 5 tRNA(GCA) + 11 tRNA(GCC) + 2 tRNA(GCG) + 16 tRNA(GCU) + 6 tRNA(GGC) + 2 tRNA(GGG) + 20 tRNA(GGU) + 4 tRNA(GUA) + 12 tRNA(GUC) + 6 tRNA(GUG) + 7 tRNA(GUU) + 21 tRNA(UAC) + 10 tRNA(UAU) + 7 tRNA(UCA) + 12 tRNA(UCC) + tRNA(UCG) + 19 tRNA(UCU) + 16 tRNA(UGG) + 5 tRNA(UUA) + 20 tRNA(UUC) + 21 tRNA(UUG) + 19 tRNA(UUU) + 3 tRNA(ACG) + tRNA(AGG) + 6 tRNA(AGU) + tRNA(CGC) + 3 tRNA(GGA) + tRNA(UGC) + tRNA(UGU) + YIL162W_peptide  (cytoplasm)
   Genes: Ribosome

10656. biosynthesis of YIL172C Peptide (YIL172C_translation)
   2424 H2O + 1244 ATP + 1180 GTP + 6 Ala-tRNA(GCA) + 10 Ala-tRNA(GCC) + 3 Ala-tRNA(GCG) + 10 Ala-tRNA(GCU) + 18 Arg-tRNA(AGA) + 7 Arg-tRNA(CGU) + 26 Asn-tRNA(AAC) + 10 Asn-tRNA(AAU) + 19 Asp-tRNA(GAC) + 23 Asp-tRNA(GAU) + 10 Gln-tRNA(CAA) + Gln-tRNA(CAG) + 31 Glu-tRNA(GAA) + 19 Glu-tRNA(GAG) + 4 Gly-tRNA(GGC) + Gly-tRNA(GGG) + 19 Gly-tRNA(GGU) + 4 His-tRNA(CAC) + 10 His-tRNA(CAU) + 2 Ile-tRNA(AUA) + 12 Ile-tRNA(AUC) + 20 Ile-tRNA(AUU) + 4 Leu-tRNA(CUA) + Leu-tRNA(CUC) + 4 Leu-tRNA(CUG) + 6 Leu-tRNA(CUU) + 3 Leu-tRNA(UUA) + 20 Leu-tRNA(UUG) + 13 Lys-tRNA(AAA) + 31 Lys-tRNA(AAG) + Met1-tRNA(AUG1) + 9 Met2-tRNA(AUG) + 19 Phe-tRNA(UUC) + 17 Phe-tRNA(UUU) + 15 Pro-tRNA(CCA) + 5 Pro-tRNA(CCC) + 10 Pro-tRNA(CCU) + 7 Ser-tRNA(AGC) + 7 Ser-tRNA(UCA) + 10 Ser-tRNA(UCC) + 7 Ser-tRNA(UCG) + 13 Ser-tRNA(UCU) + 12 Thr-tRNA(ACA) + 7 Thr-tRNA(ACC) + 7 Thr-tRNA(ACU) + 20 Trp-tRNA(UGG) + 17 Tyr-tRNA(UAC) + 10 Tyr-tRNA(UAU) + Val-tRNA(GUA) + 4 Val-tRNA(GUC) + 7 Val-tRNA(GUG) + 9 Val-tRNA(GUU) + 4 Arg-tRNA(AGG) + 4 Cys-tRNA(UGC) + Cys-tRNA(UGU) + 9 Gly-tRNA(GGA) + 6 Ser-tRNA(AGU) + 3 Thr-tRNA(ACG) + Arg-tRNA(CGA) => 2424 H+ + 2424 phosphate + 1244 ADP + 1180 GDP + 13 tRNA(AAA) + 26 tRNA(AAC) + 31 tRNA(AAG) + 10 tRNA(AAU) + 12 tRNA(ACA) + 7 tRNA(ACC) + 7 tRNA(ACU) + 18 tRNA(AGA) + 7 tRNA(AGC) + 2 tRNA(AUA) + 12 tRNA(AUC) + 9 tRNA(AUG) + tRNA(AUG1) + 20 tRNA(AUU) + 10 tRNA(CAA) + 4 tRNA(CAC) + tRNA(CAG) + 10 tRNA(CAU) + 15 tRNA(CCA) + 5 tRNA(CCC) + 10 tRNA(CCU) + 7 tRNA(CGU) + 4 tRNA(CUA) + tRNA(CUC) + 4 tRNA(CUG) + 6 tRNA(CUU) + 31 tRNA(GAA) + 19 tRNA(GAC) + 19 tRNA(GAG) + 23 tRNA(GAU) + 6 tRNA(GCA) + 10 tRNA(GCC) + 3 tRNA(GCG) + 10 tRNA(GCU) + 4 tRNA(GGC) + tRNA(GGG) + 19 tRNA(GGU) + tRNA(GUA) + 4 tRNA(GUC) + 7 tRNA(GUG) + 9 tRNA(GUU) + 17 tRNA(UAC) + 10 tRNA(UAU) + 7 tRNA(UCA) + 10 tRNA(UCC) + 7 tRNA(UCG) + 13 tRNA(UCU) + 20 tRNA(UGG) + 3 tRNA(UUA) + 19 tRNA(UUC) + 20 tRNA(UUG) + 17 tRNA(UUU) + 3 tRNA(ACG) + 4 tRNA(AGG) + 6 tRNA(AGU) + 9 tRNA(GGA) + 4 tRNA(UGC) + tRNA(UGU) + tRNA(CGA) + YIL172C_peptide  (cytoplasm)
   Genes: Ribosome

10657. YIL172C folding (YIL172C_folding_cytoplasm)
   YIL172C_peptide => YIL172C_folding  (cytoplasm)

10658. YIL172C Misfolding (YIL172C_misfolding_cytoplasm)
   YIL172C_folding => YIL172C_misfolding  (cytoplasm)

10659. YIL172C refolding (YIL172C_refolding_cytoplasm)
   YIL172C_misfolding => YIL172C_folding  (cytoplasm)

10660. YIL172C complex formation from its foldings (YIL172C_complex_formation_cytoplasm)
   YIL172C_folding => YIL172C_complex  (cytoplasm)

10661. YIL172C complex degradation_cytoplasm (YIL172C_complex_degradation_cytoplasm)
   YIL172C_complex => YIL172C_subunit  (cytoplasm)

10662. degradation of YIL172C Peptide (YIL172C_subunit_degradation)
   765 H2O + 765 ATP + YIL172C_subunit => 765 H+ + 765 phosphate + 50 L-glutamate + 10 L-methionine + 29 L-alanine + 11 L-glutamine + 765 ADP + 42 L-aspartate + 33 L-glycine + 30 L-arginine + 36 L-asparagine + 50 L-serine + 5 L-cysteine + 14 L-histidine + 34 L-isoleucine + 30 L-proline + 29 L-threonine + 20 L-tryptophan + 27 L-tyrosine + 38 L-leucine + 44 L-lysine + 36 L-phenylalanine + 21 L-valine  (cytoplasm)
   Genes: Proteasome

10663. YIL172C Misfolding degradation (YIL172C_degradation_misfolding_cytoplasm)
   YIL172C_misfolding => YIL172C_subunit  (cytoplasm)

10664. biosynthesis of YIR027C Peptide (YIR027C_translation)
   2427 H2O + 1505 ATP + 922 GTP + 7 Ala-tRNA(GCA) + 8 Ala-tRNA(GCC) + 2 Ala-tRNA(GCG) + 12 Ala-tRNA(GCU) + 5 Arg-tRNA(AGA) + 4 Arg-tRNA(CGU) + 7 Asn-tRNA(AAC) + 12 Asn-tRNA(AAU) + 9 Asp-tRNA(GAC) + 12 Asp-tRNA(GAU) + 10 Gln-tRNA(CAA) + 4 Gln-tRNA(CAG) + 15 Glu-tRNA(GAA) + 15 Glu-tRNA(GAG) + 12 Gly-tRNA(GGC) + 6 Gly-tRNA(GGG) + 8 Gly-tRNA(GGU) + 4 His-tRNA(CAC) + 11 His-tRNA(CAU) + 9 Ile-tRNA(AUA) + 9 Ile-tRNA(AUC) + 12 Ile-tRNA(AUU) + 5 Leu-tRNA(CUA) + Leu-tRNA(CUC) + 5 Leu-tRNA(CUG) + 4 Leu-tRNA(CUU) + 4 Leu-tRNA(UUA) + 22 Leu-tRNA(UUG) + 18 Lys-tRNA(AAA) + 5 Lys-tRNA(AAG) + Met1-tRNA(AUG1) + 9 Met2-tRNA(AUG) + 9 Phe-tRNA(UUC) + 7 Phe-tRNA(UUU) + 11 Pro-tRNA(CCA) + 7 Pro-tRNA(CCC) + 8 Pro-tRNA(CCU) + 3 Ser-tRNA(AGC) + 5 Ser-tRNA(UCA) + 5 Ser-tRNA(UCC) + 5 Ser-tRNA(UCG) + 11 Ser-tRNA(UCU) + 10 Thr-tRNA(ACA) + 7 Thr-tRNA(ACC) + 11 Thr-tRNA(ACU) + 6 Trp-tRNA(UGG) + 4 Tyr-tRNA(UAC) + 6 Tyr-tRNA(UAU) + 7 Val-tRNA(GUA) + 10 Val-tRNA(GUC) + 9 Val-tRNA(GUG) + 11 Val-tRNA(GUU) + 2 Arg-tRNA(AGG) + 3 Arg-tRNA(CGC) + 5 Cys-tRNA(UGC) + 6 Cys-tRNA(UGU) + 12 Gly-tRNA(GGA) + 3 Pro-tRNA(CCG) + 4 Ser-tRNA(AGU) + 5 Thr-tRNA(ACG) + Arg-tRNA(CGA) => 2427 H+ + 2427 phosphate + 1505 ADP + 922 GDP + 18 tRNA(AAA) + 7 tRNA(AAC) + 5 tRNA(AAG) + 12 tRNA(AAU) + 10 tRNA(ACA) + 7 tRNA(ACC) + 11 tRNA(ACU) + 5 tRNA(AGA) + 3 tRNA(AGC) + 9 tRNA(AUA) + 9 tRNA(AUC) + 9 tRNA(AUG) + tRNA(AUG1) + 12 tRNA(AUU) + 10 tRNA(CAA) + 4 tRNA(CAC) + 4 tRNA(CAG) + 11 tRNA(CAU) + 11 tRNA(CCA) + 7 tRNA(CCC) + 8 tRNA(CCU) + 4 tRNA(CGU) + 5 tRNA(CUA) + tRNA(CUC) + 5 tRNA(CUG) + 4 tRNA(CUU) + 15 tRNA(GAA) + 9 tRNA(GAC) + 15 tRNA(GAG) + 12 tRNA(GAU) + 7 tRNA(GCA) + 8 tRNA(GCC) + 2 tRNA(GCG) + 12 tRNA(GCU) + 12 tRNA(GGC) + 6 tRNA(GGG) + 8 tRNA(GGU) + 7 tRNA(GUA) + 10 tRNA(GUC) + 9 tRNA(GUG) + 11 tRNA(GUU) + 4 tRNA(UAC) + 6 tRNA(UAU) + 5 tRNA(UCA) + 5 tRNA(UCC) + 5 tRNA(UCG) + 11 tRNA(UCU) + 6 tRNA(UGG) + 4 tRNA(UUA) + 9 tRNA(UUC) + 22 tRNA(UUG) + 7 tRNA(UUU) + 5 tRNA(ACG) + 2 tRNA(AGG) + 4 tRNA(AGU) + 3 tRNA(CCG) + 3 tRNA(CGC) + 12 tRNA(GGA) + 5 tRNA(UGC) + 6 tRNA(UGU) + tRNA(CGA) + YIR027C_peptide  (cytoplasm)
   Genes: Ribosome

10665. YIR027C folding (YIR027C_folding_cytoplasm)
   YIR027C_peptide => YIR027C_folding  (cytoplasm)

10666. YIR027C Misfolding (YIR027C_misfolding_cytoplasm)
   YIR027C_folding => YIR027C_misfolding  (cytoplasm)

10667. YIR027C refolding (YIR027C_refolding_cytoplasm)
   YIR027C_misfolding => YIR027C_folding  (cytoplasm)

10668. YIR027C complex formation from its foldings (YIR027C_complex_formation_cytoplasm)
   YIR027C_folding => YIR027C_complex  (cytoplasm)

10669. YIR027C complex degradation_cytoplasm (YIR027C_complex_degradation_cytoplasm)
   YIR027C_complex => YIR027C_subunit  (cytoplasm)

10670. degradation of YIR027C Peptide (YIR027C_subunit_degradation)
   598 H2O + 598 ATP + YIR027C_subunit => 598 H+ + 598 phosphate + 30 L-glutamate + 10 L-methionine + 29 L-alanine + 14 L-glutamine + 598 ADP + 21 L-aspartate + 38 L-glycine + 15 L-arginine + 19 L-asparagine + 33 L-serine + 11 L-cysteine + 15 L-histidine + 30 L-isoleucine + 29 L-proline + 33 L-threonine + 6 L-tryptophan + 10 L-tyrosine + 41 L-leucine + 23 L-lysine + 16 L-phenylalanine + 37 L-valine  (cytoplasm)
   Genes: Proteasome

10671. YIR027C Misfolding degradation (YIR027C_degradation_misfolding_cytoplasm)
   YIR027C_misfolding => YIR027C_subunit  (cytoplasm)

10672. biosynthesis of YIR028W Peptide (YIR028W_translation)
   2608 H2O + 1336 ATP + 1272 GTP + 12 Ala-tRNA(GCA) + 16 Ala-tRNA(GCC) + 5 Ala-tRNA(GCG) + 21 Ala-tRNA(GCU) + 13 Arg-tRNA(AGA) + 2 Arg-tRNA(CGU) + 17 Asn-tRNA(AAC) + 19 Asn-tRNA(AAU) + 9 Asp-tRNA(GAC) + 14 Asp-tRNA(GAU) + 11 Gln-tRNA(CAA) + Gln-tRNA(CAG) + 11 Glu-tRNA(GAA) + 11 Glu-tRNA(GAG) + 3 Gly-tRNA(GGC) + 3 Gly-tRNA(GGG) + 31 Gly-tRNA(GGU) + 3 His-tRNA(CAC) + 5 His-tRNA(CAU) + 15 Ile-tRNA(AUA) + 15 Ile-tRNA(AUC) + 21 Ile-tRNA(AUU) + 7 Leu-tRNA(CUA) + 2 Leu-tRNA(CUC) + 10 Leu-tRNA(CUG) + 3 Leu-tRNA(CUU) + 17 Leu-tRNA(UUA) + 18 Leu-tRNA(UUG) + 14 Lys-tRNA(AAA) + 11 Lys-tRNA(AAG) + Met1-tRNA(AUG1) + 10 Met2-tRNA(AUG) + 27 Phe-tRNA(UUC) + 28 Phe-tRNA(UUU) + 11 Pro-tRNA(CCA) + 6 Pro-tRNA(CCC) + 8 Pro-tRNA(CCU) + 3 Ser-tRNA(AGC) + 8 Ser-tRNA(UCA) + 9 Ser-tRNA(UCC) + 5 Ser-tRNA(UCG) + 10 Ser-tRNA(UCU) + 13 Thr-tRNA(ACA) + 5 Thr-tRNA(ACC) + 10 Thr-tRNA(ACU) + 22 Trp-tRNA(UGG) + 10 Tyr-tRNA(UAC) + 19 Tyr-tRNA(UAU) + 10 Val-tRNA(GUA) + 8 Val-tRNA(GUC) + 15 Val-tRNA(GUG) + 14 Val-tRNA(GUU) + 8 Arg-tRNA(AGG) + 3 Cys-tRNA(UGC) + 11 Cys-tRNA(UGU) + 5 Gly-tRNA(GGA) + 3 Pro-tRNA(CCG) + 9 Ser-tRNA(AGU) + 4 Thr-tRNA(ACG) => 2608 H+ + 2608 phosphate + 1336 ADP + 1272 GDP + 14 tRNA(AAA) + 17 tRNA(AAC) + 11 tRNA(AAG) + 19 tRNA(AAU) + 13 tRNA(ACA) + 5 tRNA(ACC) + 10 tRNA(ACU) + 13 tRNA(AGA) + 3 tRNA(AGC) + 15 tRNA(AUA) + 15 tRNA(AUC) + 10 tRNA(AUG) + tRNA(AUG1) + 21 tRNA(AUU) + 11 tRNA(CAA) + 3 tRNA(CAC) + tRNA(CAG) + 5 tRNA(CAU) + 11 tRNA(CCA) + 6 tRNA(CCC) + 8 tRNA(CCU) + 2 tRNA(CGU) + 7 tRNA(CUA) + 2 tRNA(CUC) + 10 tRNA(CUG) + 3 tRNA(CUU) + 11 tRNA(GAA) + 9 tRNA(GAC) + 11 tRNA(GAG) + 14 tRNA(GAU) + 12 tRNA(GCA) + 16 tRNA(GCC) + 5 tRNA(GCG) + 21 tRNA(GCU) + 3 tRNA(GGC) + 3 tRNA(GGG) + 31 tRNA(GGU) + 10 tRNA(GUA) + 8 tRNA(GUC) + 15 tRNA(GUG) + 14 tRNA(GUU) + 10 tRNA(UAC) + 19 tRNA(UAU) + 8 tRNA(UCA) + 9 tRNA(UCC) + 5 tRNA(UCG) + 10 tRNA(UCU) + 22 tRNA(UGG) + 17 tRNA(UUA) + 27 tRNA(UUC) + 18 tRNA(UUG) + 28 tRNA(UUU) + 4 tRNA(ACG) + 8 tRNA(AGG) + 9 tRNA(AGU) + 3 tRNA(CCG) + 5 tRNA(GGA) + 3 tRNA(UGC) + 11 tRNA(UGU) + YIR028W_peptide  (cytoplasm)
   Genes: Ribosome

10673. YIR028W folding (YIR028W_folding_cytoplasm)
   YIR028W_peptide => YIR028W_folding  (cytoplasm)

10674. YIR028W Misfolding (YIR028W_misfolding_cytoplasm)
   YIR028W_folding => YIR028W_misfolding  (cytoplasm)

10675. YIR028W refolding (YIR028W_refolding_cytoplasm)
   YIR028W_misfolding => YIR028W_folding  (cytoplasm)

10676. YIR028W complex formation from its foldings (YIR028W_complex_formation_cytoplasm)
   YIR028W_folding => YIR028W_complex  (cytoplasm)

10677. YIR028W complex degradation_cytoplasm (YIR028W_complex_degradation_cytoplasm)
   YIR028W_complex => YIR028W_subunit  (cytoplasm)

10678. degradation of YIR028W Peptide (YIR028W_subunit_degradation)
   825 H2O + 825 ATP + YIR028W_subunit => 825 H+ + 825 phosphate + 22 L-glutamate + 11 L-methionine + 54 L-alanine + 12 L-glutamine + 825 ADP + 23 L-aspartate + 42 L-glycine + 23 L-arginine + 36 L-asparagine + 44 L-serine + 14 L-cysteine + 8 L-histidine + 51 L-isoleucine + 28 L-proline + 32 L-threonine + 22 L-tryptophan + 29 L-tyrosine + 57 L-leucine + 25 L-lysine + 55 L-phenylalanine + 47 L-valine  (cytoplasm)
   Genes: Proteasome

10679. YIR028W Misfolding degradation (YIR028W_degradation_misfolding_cytoplasm)
   YIR028W_misfolding => YIR028W_subunit  (cytoplasm)

10680. biosynthesis of YIR029W Peptide (YIR029W_translation)
   1440 H2O + 752 ATP + 688 GTP + 6 Ala-tRNA(GCA) + 2 Ala-tRNA(GCC) + 3 Ala-tRNA(GCG) + 8 Ala-tRNA(GCU) + 11 Arg-tRNA(AGA) + 2 Arg-tRNA(CGU) + 4 Asn-tRNA(AAC) + 7 Asn-tRNA(AAU) + 8 Asp-tRNA(GAC) + 13 Asp-tRNA(GAU) + 5 Gln-tRNA(CAA) + 2 Gln-tRNA(CAG) + 17 Glu-tRNA(GAA) + 12 Glu-tRNA(GAG) + 7 Gly-tRNA(GGC) + 3 Gly-tRNA(GGG) + 15 Gly-tRNA(GGU) + 3 His-tRNA(CAC) + 10 His-tRNA(CAU) + 9 Ile-tRNA(AUA) + 5 Ile-tRNA(AUC) + 14 Ile-tRNA(AUU) + 2 Leu-tRNA(CUA) + 2 Leu-tRNA(CUC) + 3 Leu-tRNA(CUG) + 2 Leu-tRNA(CUU) + 5 Leu-tRNA(UUA) + 4 Leu-tRNA(UUG) + 9 Lys-tRNA(AAA) + 13 Lys-tRNA(AAG) + Met1-tRNA(AUG1) + 4 Met2-tRNA(AUG) + 7 Phe-tRNA(UUC) + 11 Phe-tRNA(UUU) + 6 Pro-tRNA(CCA) + Pro-tRNA(CCC) + 6 Pro-tRNA(CCU) + 9 Ser-tRNA(UCA) + Ser-tRNA(UCC) + 4 Ser-tRNA(UCG) + 6 Ser-tRNA(UCU) + 2 Thr-tRNA(ACA) + 3 Thr-tRNA(ACC) + 6 Thr-tRNA(ACU) + 9 Trp-tRNA(UGG) + 5 Tyr-tRNA(UAC) + 4 Tyr-tRNA(UAU) + 4 Val-tRNA(GUA) + 4 Val-tRNA(GUC) + 5 Val-tRNA(GUG) + 14 Val-tRNA(GUU) + 5 Arg-tRNA(AGG) + 2 Cys-tRNA(UGC) + Cys-tRNA(UGU) + 8 Gly-tRNA(GGA) + 3 Ser-tRNA(AGU) + 4 Thr-tRNA(ACG) + 2 Arg-tRNA(CGA) => 1440 H+ + 1440 phosphate + 752 ADP + 688 GDP + 9 tRNA(AAA) + 4 tRNA(AAC) + 13 tRNA(AAG) + 7 tRNA(AAU) + 2 tRNA(ACA) + 3 tRNA(ACC) + 6 tRNA(ACU) + 11 tRNA(AGA) + 9 tRNA(AUA) + 5 tRNA(AUC) + 4 tRNA(AUG) + tRNA(AUG1) + 14 tRNA(AUU) + 5 tRNA(CAA) + 3 tRNA(CAC) + 2 tRNA(CAG) + 10 tRNA(CAU) + 6 tRNA(CCA) + tRNA(CCC) + 6 tRNA(CCU) + 2 tRNA(CGU) + 2 tRNA(CUA) + 2 tRNA(CUC) + 3 tRNA(CUG) + 2 tRNA(CUU) + 17 tRNA(GAA) + 8 tRNA(GAC) + 12 tRNA(GAG) + 13 tRNA(GAU) + 6 tRNA(GCA) + 2 tRNA(GCC) + 3 tRNA(GCG) + 8 tRNA(GCU) + 7 tRNA(GGC) + 3 tRNA(GGG) + 15 tRNA(GGU) + 4 tRNA(GUA) + 4 tRNA(GUC) + 5 tRNA(GUG) + 14 tRNA(GUU) + 5 tRNA(UAC) + 4 tRNA(UAU) + 9 tRNA(UCA) + tRNA(UCC) + 4 tRNA(UCG) + 6 tRNA(UCU) + 9 tRNA(UGG) + 5 tRNA(UUA) + 7 tRNA(UUC) + 4 tRNA(UUG) + 11 tRNA(UUU) + 4 tRNA(ACG) + 5 tRNA(AGG) + 3 tRNA(AGU) + 8 tRNA(GGA) + 2 tRNA(UGC) + tRNA(UGU) + 2 tRNA(CGA) + YIR029W_peptide  (cytoplasm)
   Genes: Ribosome

10681. YIR029W folding (YIR029W_folding_cytoplasm)
   YIR029W_peptide => YIR029W_folding  (cytoplasm)

10682. YIR029W Misfolding (YIR029W_misfolding_cytoplasm)
   YIR029W_folding => YIR029W_misfolding  (cytoplasm)

10683. YIR029W refolding (YIR029W_refolding_cytoplasm)
   YIR029W_misfolding => YIR029W_folding  (cytoplasm)

10684. YIR029W complex formation from its foldings (YIR029W_complex_formation_cytoplasm)
   6 YIR029W_folding => YIR029W_complex  (cytoplasm)

10685. YIR029W complex degradation_cytoplasm (YIR029W_complex_degradation_cytoplasm)
   YIR029W_complex => 6 YIR029W_subunit  (cytoplasm)

10686. degradation of YIR029W Peptide (YIR029W_subunit_degradation)
   445 H2O + 445 ATP + YIR029W_subunit => 445 H+ + 445 phosphate + 29 L-glutamate + 5 L-methionine + 19 L-alanine + 7 L-glutamine + 445 ADP + 21 L-aspartate + 33 L-glycine + 20 L-arginine + 11 L-asparagine + 23 L-serine + 3 L-cysteine + 13 L-histidine + 28 L-isoleucine + 13 L-proline + 15 L-threonine + 9 L-tryptophan + 9 L-tyrosine + 18 L-leucine + 22 L-lysine + 18 L-phenylalanine + 27 L-valine  (cytoplasm)
   Genes: Proteasome

10687. YIR029W Misfolding degradation (YIR029W_degradation_misfolding_cytoplasm)
   YIR029W_misfolding => YIR029W_subunit  (cytoplasm)

10688. biosynthesis of YIR031C Peptide (YIR031C_translation)
   2432 H2O + 1322 ATP + 1110 GTP + 10 Ala-tRNA(GCA) + 11 Ala-tRNA(GCC) + 3 Ala-tRNA(GCG) + 16 Ala-tRNA(GCU) + 14 Arg-tRNA(AGA) + 5 Arg-tRNA(CGU) + 13 Asn-tRNA(AAC) + 17 Asn-tRNA(AAU) + 12 Asp-tRNA(GAC) + 24 Asp-tRNA(GAU) + 15 Gln-tRNA(CAA) + 2 Gln-tRNA(CAG) + 19 Glu-tRNA(GAA) + 14 Glu-tRNA(GAG) + 2 Gly-tRNA(GGC) + 4 Gly-tRNA(GGG) + 16 Gly-tRNA(GGU) + 6 His-tRNA(CAC) + 9 His-tRNA(CAU) + 8 Ile-tRNA(AUA) + 11 Ile-tRNA(AUC) + 21 Ile-tRNA(AUU) + 4 Leu-tRNA(CUA) + 5 Leu-tRNA(CUG) + 3 Leu-tRNA(CUU) + 17 Leu-tRNA(UUA) + 23 Leu-tRNA(UUG) + 19 Lys-tRNA(AAA) + 15 Lys-tRNA(AAG) + Met1-tRNA(AUG1) + 17 Met2-tRNA(AUG) + 10 Phe-tRNA(UUC) + 12 Phe-tRNA(UUU) + 14 Pro-tRNA(CCA) + 3 Pro-tRNA(CCC) + 9 Pro-tRNA(CCU) + 5 Ser-tRNA(AGC) + 10 Ser-tRNA(UCA) + 3 Ser-tRNA(UCC) + Ser-tRNA(UCG) + 5 Ser-tRNA(UCU) + 8 Thr-tRNA(ACA) + 6 Thr-tRNA(ACC) + 20 Thr-tRNA(ACU) + 8 Trp-tRNA(UGG) + 9 Tyr-tRNA(UAC) + 10 Tyr-tRNA(UAU) + 8 Val-tRNA(GUA) + 8 Val-tRNA(GUC) + 4 Val-tRNA(GUG) + 12 Val-tRNA(GUU) + 5 Arg-tRNA(AGG) + Arg-tRNA(CGC) + Arg-tRNA(CGG) + 6 Cys-tRNA(UGU) + 5 Gly-tRNA(GGA) + 5 Pro-tRNA(CCG) + 6 Ser-tRNA(AGU) + 3 Thr-tRNA(ACG) + Arg-tRNA(CGA) => 2432 H+ + 2432 phosphate + 1322 ADP + 1110 GDP + 19 tRNA(AAA) + 13 tRNA(AAC) + 15 tRNA(AAG) + 17 tRNA(AAU) + 8 tRNA(ACA) + 6 tRNA(ACC) + 20 tRNA(ACU) + 14 tRNA(AGA) + 5 tRNA(AGC) + 8 tRNA(AUA) + 11 tRNA(AUC) + 17 tRNA(AUG) + tRNA(AUG1) + 21 tRNA(AUU) + 15 tRNA(CAA) + 6 tRNA(CAC) + 2 tRNA(CAG) + 9 tRNA(CAU) + 14 tRNA(CCA) + 3 tRNA(CCC) + 9 tRNA(CCU) + 5 tRNA(CGU) + 4 tRNA(CUA) + 5 tRNA(CUG) + 3 tRNA(CUU) + 19 tRNA(GAA) + 12 tRNA(GAC) + 14 tRNA(GAG) + 24 tRNA(GAU) + 10 tRNA(GCA) + 11 tRNA(GCC) + 3 tRNA(GCG) + 16 tRNA(GCU) + 2 tRNA(GGC) + 4 tRNA(GGG) + 16 tRNA(GGU) + 8 tRNA(GUA) + 8 tRNA(GUC) + 4 tRNA(GUG) + 12 tRNA(GUU) + 9 tRNA(UAC) + 10 tRNA(UAU) + 10 tRNA(UCA) + 3 tRNA(UCC) + tRNA(UCG) + 5 tRNA(UCU) + 8 tRNA(UGG) + 17 tRNA(UUA) + 10 tRNA(UUC) + 23 tRNA(UUG) + 12 tRNA(UUU) + 3 tRNA(ACG) + 5 tRNA(AGG) + 6 tRNA(AGU) + 5 tRNA(CCG) + tRNA(CGC) + tRNA(CGG) + 5 tRNA(GGA) + 6 tRNA(UGU) + tRNA(CGA) + YIR031C_peptide  (cytoplasm)
   Genes: Ribosome

10689. YIR031C folding (YIR031C_folding_cytoplasm)
   YIR031C_peptide => YIR031C_folding  (cytoplasm)

10690. YIR031C Misfolding (YIR031C_misfolding_cytoplasm)
   YIR031C_folding => YIR031C_misfolding  (cytoplasm)

10691. YIR031C refolding (YIR031C_refolding_cytoplasm)
   YIR031C_misfolding => YIR031C_folding  (cytoplasm)

10692. YIR031C complex formation from its foldings (YIR031C_complex_formation_cytoplasm)
   3 YIR031C_folding => YIR031C_complex  (cytoplasm)

10693. YIR031C complex degradation_cytoplasm (YIR031C_complex_degradation_cytoplasm)
   YIR031C_complex => 3 YIR031C_subunit  (cytoplasm)

10694. degradation of YIR031C Peptide (YIR031C_subunit_degradation)
   720 H2O + 720 ATP + YIR031C_subunit => 720 H+ + 720 phosphate + 33 L-glutamate + 18 L-methionine + 40 L-alanine + 17 L-glutamine + 720 ADP + 36 L-aspartate + 27 L-glycine + 27 L-arginine + 30 L-asparagine + 30 L-serine + 6 L-cysteine + 15 L-histidine + 40 L-isoleucine + 31 L-proline + 37 L-threonine + 8 L-tryptophan + 19 L-tyrosine + 52 L-leucine + 34 L-lysine + 22 L-phenylalanine + 32 L-valine  (cytoplasm)
   Genes: Proteasome

10695. YIR031C Misfolding degradation (YIR031C_degradation_misfolding_cytoplasm)
   YIR031C_misfolding => YIR031C_subunit  (cytoplasm)

10696. biosynthesis of YIR032C Peptide (YIR032C_translation)
   870 H2O + 478 ATP + 392 GTP + 2 Ala-tRNA(GCA) + Ala-tRNA(GCC) + 5 Ala-tRNA(GCG) + 2 Ala-tRNA(GCU) + 2 Arg-tRNA(AGA) + Arg-tRNA(CGU) + 3 Asn-tRNA(AAC) + 6 Asn-tRNA(AAU) + 5 Asp-tRNA(GAC) + 3 Asp-tRNA(GAU) + 3 Gln-tRNA(CAA) + 6 Gln-tRNA(CAG) + 10 Glu-tRNA(GAA) + 7 Glu-tRNA(GAG) + 4 Gly-tRNA(GGC) + 2 Gly-tRNA(GGG) + 3 Gly-tRNA(GGU) + 2 His-tRNA(CAC) + 4 His-tRNA(CAU) + 2 Ile-tRNA(AUA) + 5 Ile-tRNA(AUC) + 5 Ile-tRNA(AUU) + Leu-tRNA(CUA) + Leu-tRNA(CUC) + 2 Leu-tRNA(CUG) + 3 Leu-tRNA(CUU) + 2 Leu-tRNA(UUA) + 7 Leu-tRNA(UUG) + 7 Lys-tRNA(AAA) + 4 Lys-tRNA(AAG) + Met1-tRNA(AUG1) + 3 Met2-tRNA(AUG) + 3 Phe-tRNA(UUC) + 4 Phe-tRNA(UUU) + 3 Pro-tRNA(CCA) + 3 Pro-tRNA(CCC) + 2 Pro-tRNA(CCU) + 2 Ser-tRNA(AGC) + 3 Ser-tRNA(UCA) + 2 Ser-tRNA(UCC) + Ser-tRNA(UCG) + 4 Ser-tRNA(UCU) + 3 Thr-tRNA(ACA) + 4 Thr-tRNA(ACC) + Thr-tRNA(ACU) + 2 Trp-tRNA(UGG) + 3 Tyr-tRNA(UAC) + 2 Tyr-tRNA(UAU) + 7 Val-tRNA(GUA) + 3 Val-tRNA(GUC) + 5 Val-tRNA(GUG) + 3 Val-tRNA(GUU) + 3 Arg-tRNA(AGG) + Cys-tRNA(UGC) + 4 Cys-tRNA(UGU) + 2 Gly-tRNA(GGA) + 2 Pro-tRNA(CCG) + 3 Ser-tRNA(AGU) + 6 Thr-tRNA(ACG) => 870 H+ + 870 phosphate + 478 ADP + 392 GDP + 7 tRNA(AAA) + 3 tRNA(AAC) + 4 tRNA(AAG) + 6 tRNA(AAU) + 3 tRNA(ACA) + 4 tRNA(ACC) + tRNA(ACU) + 2 tRNA(AGA) + 2 tRNA(AGC) + 2 tRNA(AUA) + 5 tRNA(AUC) + 3 tRNA(AUG) + tRNA(AUG1) + 5 tRNA(AUU) + 3 tRNA(CAA) + 2 tRNA(CAC) + 6 tRNA(CAG) + 4 tRNA(CAU) + 3 tRNA(CCA) + 3 tRNA(CCC) + 2 tRNA(CCU) + tRNA(CGU) + tRNA(CUA) + tRNA(CUC) + 2 tRNA(CUG) + 3 tRNA(CUU) + 10 tRNA(GAA) + 5 tRNA(GAC) + 7 tRNA(GAG) + 3 tRNA(GAU) + 2 tRNA(GCA) + tRNA(GCC) + 5 tRNA(GCG) + 2 tRNA(GCU) + 4 tRNA(GGC) + 2 tRNA(GGG) + 3 tRNA(GGU) + 7 tRNA(GUA) + 3 tRNA(GUC) + 5 tRNA(GUG) + 3 tRNA(GUU) + 3 tRNA(UAC) + 2 tRNA(UAU) + 3 tRNA(UCA) + 2 tRNA(UCC) + tRNA(UCG) + 4 tRNA(UCU) + 2 tRNA(UGG) + 2 tRNA(UUA) + 3 tRNA(UUC) + 7 tRNA(UUG) + 4 tRNA(UUU) + 6 tRNA(ACG) + 3 tRNA(AGG) + 3 tRNA(AGU) + 2 tRNA(CCG) + 2 tRNA(GGA) + tRNA(UGC) + 4 tRNA(UGU) + YIR032C_peptide  (cytoplasm)
   Genes: Ribosome

10697. YIR032C folding (YIR032C_folding_cytoplasm)
   YIR032C_peptide => YIR032C_folding  (cytoplasm)

10698. YIR032C Misfolding (YIR032C_misfolding_cytoplasm)
   YIR032C_folding => YIR032C_misfolding  (cytoplasm)

10699. YIR032C refolding (YIR032C_refolding_cytoplasm)
   YIR032C_misfolding => YIR032C_folding  (cytoplasm)

10700. YIR032C complex formation from its foldings (YIR032C_complex_formation_cytoplasm)
   2 YIR032C_folding => YIR032C_complex  (cytoplasm)

10701. YIR032C complex degradation_cytoplasm (YIR032C_complex_degradation_cytoplasm)
   YIR032C_complex => 2 YIR032C_subunit  (cytoplasm)

10702. degradation of YIR032C Peptide (YIR032C_subunit_degradation)
   253 H2O + 253 ATP + YIR032C_subunit => 253 H+ + 253 phosphate + 17 L-glutamate + 4 L-methionine + 10 L-alanine + 9 L-glutamine + 253 ADP + 8 L-aspartate + 11 L-glycine + 6 L-arginine + 9 L-asparagine + 15 L-serine + 5 L-cysteine + 6 L-histidine + 12 L-isoleucine + 10 L-proline + 14 L-threonine + 2 L-tryptophan + 5 L-tyrosine + 16 L-leucine + 11 L-lysine + 7 L-phenylalanine + 18 L-valine  (cytoplasm)
   Genes: Proteasome

10703. YIR032C Misfolding degradation (YIR032C_degradation_misfolding_cytoplasm)
   YIR032C_misfolding => YIR032C_subunit  (cytoplasm)

10704. biosynthesis of YIR034C Peptide (YIR034C_translation)
   1539 H2O + 791 ATP + 748 GTP + 9 Ala-tRNA(GCA) + 11 Ala-tRNA(GCC) + Ala-tRNA(GCG) + 16 Ala-tRNA(GCU) + 16 Arg-tRNA(AGA) + 4 Arg-tRNA(CGU) + 7 Asn-tRNA(AAC) + 7 Asn-tRNA(AAU) + 10 Asp-tRNA(GAC) + 12 Asp-tRNA(GAU) + 8 Gln-tRNA(CAA) + Gln-tRNA(CAG) + 14 Glu-tRNA(GAA) + 4 Glu-tRNA(GAG) + Gly-tRNA(GGC) + 3 Gly-tRNA(GGG) + 13 Gly-tRNA(GGU) + 7 His-tRNA(CAC) + 4 His-tRNA(CAU) + 7 Ile-tRNA(AUA) + 8 Ile-tRNA(AUC) + 10 Ile-tRNA(AUU) + 8 Leu-tRNA(CUA) + 2 Leu-tRNA(CUC) + 5 Leu-tRNA(CUG) + 2 Leu-tRNA(CUU) + 8 Leu-tRNA(UUA) + 10 Leu-tRNA(UUG) + 18 Lys-tRNA(AAA) + 8 Lys-tRNA(AAG) + Met1-tRNA(AUG1) + 3 Met2-tRNA(AUG) + 8 Phe-tRNA(UUC) + 9 Phe-tRNA(UUU) + 9 Pro-tRNA(CCA) + 4 Pro-tRNA(CCC) + 15 Pro-tRNA(CCU) + 4 Ser-tRNA(UCA) + 2 Ser-tRNA(UCC) + 2 Ser-tRNA(UCG) + 8 Ser-tRNA(UCU) + 2 Thr-tRNA(ACA) + 10 Thr-tRNA(ACC) + 11 Thr-tRNA(ACU) + 5 Trp-tRNA(UGG) + 4 Tyr-tRNA(UAC) + 5 Tyr-tRNA(UAU) + 4 Val-tRNA(GUA) + 5 Val-tRNA(GUC) + 7 Val-tRNA(GUG) + 8 Val-tRNA(GUU) + Arg-tRNA(AGG) + Arg-tRNA(CGC) + 2 Cys-tRNA(UGC) + 2 Cys-tRNA(UGU) + 4 Gly-tRNA(GGA) + Ser-tRNA(AGU) + 2 Thr-tRNA(ACG) => 1539 H+ + 1539 phosphate + 791 ADP + 748 GDP + 18 tRNA(AAA) + 7 tRNA(AAC) + 8 tRNA(AAG) + 7 tRNA(AAU) + 2 tRNA(ACA) + 10 tRNA(ACC) + 11 tRNA(ACU) + 16 tRNA(AGA) + 7 tRNA(AUA) + 8 tRNA(AUC) + 3 tRNA(AUG) + tRNA(AUG1) + 10 tRNA(AUU) + 8 tRNA(CAA) + 7 tRNA(CAC) + tRNA(CAG) + 4 tRNA(CAU) + 9 tRNA(CCA) + 4 tRNA(CCC) + 15 tRNA(CCU) + 4 tRNA(CGU) + 8 tRNA(CUA) + 2 tRNA(CUC) + 5 tRNA(CUG) + 2 tRNA(CUU) + 14 tRNA(GAA) + 10 tRNA(GAC) + 4 tRNA(GAG) + 12 tRNA(GAU) + 9 tRNA(GCA) + 11 tRNA(GCC) + tRNA(GCG) + 16 tRNA(GCU) + tRNA(GGC) + 3 tRNA(GGG) + 13 tRNA(GGU) + 4 tRNA(GUA) + 5 tRNA(GUC) + 7 tRNA(GUG) + 8 tRNA(GUU) + 4 tRNA(UAC) + 5 tRNA(UAU) + 4 tRNA(UCA) + 2 tRNA(UCC) + 2 tRNA(UCG) + 8 tRNA(UCU) + 5 tRNA(UGG) + 8 tRNA(UUA) + 8 tRNA(UUC) + 10 tRNA(UUG) + 9 tRNA(UUU) + 2 tRNA(ACG) + tRNA(AGG) + tRNA(AGU) + tRNA(CGC) + 4 tRNA(GGA) + 2 tRNA(UGC) + 2 tRNA(UGU) + YIR034C_peptide  (cytoplasm)
   Genes: Ribosome

10705. YIR034C folding (YIR034C_folding_cytoplasm)
   YIR034C_peptide => YIR034C_folding  (cytoplasm)

10706. YIR034C Misfolding (YIR034C_misfolding_cytoplasm)
   YIR034C_folding => YIR034C_misfolding  (cytoplasm)

10707. YIR034C refolding (YIR034C_refolding_cytoplasm)
   YIR034C_misfolding => YIR034C_folding  (cytoplasm)

10708. YIR034C complex formation from its foldings (YIR034C_complex_formation_cytoplasm)
   2 YIR034C_folding => YIR034C_complex  (cytoplasm)

10709. YIR034C complex degradation_cytoplasm (YIR034C_complex_degradation_cytoplasm)
   YIR034C_complex => 2 YIR034C_subunit  (cytoplasm)

10710. degradation of YIR034C Peptide (YIR034C_subunit_degradation)
   484 H2O + 484 ATP + YIR034C_subunit => 484 H+ + 484 phosphate + 18 L-glutamate + 4 L-methionine + 37 L-alanine + 9 L-glutamine + 484 ADP + 22 L-aspartate + 21 L-glycine + 22 L-arginine + 14 L-asparagine + 17 L-serine + 4 L-cysteine + 11 L-histidine + 25 L-isoleucine + 28 L-proline + 25 L-threonine + 5 L-tryptophan + 9 L-tyrosine + 35 L-leucine + 26 L-lysine + 17 L-phenylalanine + 24 L-valine  (cytoplasm)
   Genes: Proteasome

10711. YIR034C Misfolding degradation (YIR034C_degradation_misfolding_cytoplasm)
   YIR034C_misfolding => YIR034C_subunit  (cytoplasm)

10712. biosynthesis of YIR037W Peptide (YIR037W_translation)
   736 H2O + 408 ATP + 328 GTP + Ala-tRNA(GCA) + 3 Ala-tRNA(GCC) + 2 Arg-tRNA(AGA) + Arg-tRNA(CGU) + 2 Asn-tRNA(AAC) + 4 Asn-tRNA(AAU) + 5 Asp-tRNA(GAC) + 2 Asp-tRNA(GAU) + 6 Gln-tRNA(CAA) + 2 Gln-tRNA(CAG) + 12 Glu-tRNA(GAA) + 3 Glu-tRNA(GAG) + 6 Gly-tRNA(GGC) + Gly-tRNA(GGG) + 4 Gly-tRNA(GGU) + His-tRNA(CAC) + 5 Ile-tRNA(AUC) + 3 Ile-tRNA(AUU) + 3 Leu-tRNA(CUA) + Leu-tRNA(CUG) + 2 Leu-tRNA(CUU) + 2 Leu-tRNA(UUA) + 6 Leu-tRNA(UUG) + 14 Lys-tRNA(AAA) + 7 Lys-tRNA(AAG) + Met1-tRNA(AUG1) + 2 Met2-tRNA(AUG) + 8 Phe-tRNA(UUC) + 4 Phe-tRNA(UUU) + 2 Pro-tRNA(CCA) + 2 Pro-tRNA(CCC) + 5 Pro-tRNA(CCU) + Ser-tRNA(AGC) + 2 Ser-tRNA(UCA) + 3 Ser-tRNA(UCC) + Ser-tRNA(UCG) + 3 Ser-tRNA(UCU) + 3 Thr-tRNA(ACC) + 2 Thr-tRNA(ACU) + Trp-tRNA(UGG) + 5 Tyr-tRNA(UAC) + 3 Tyr-tRNA(UAU) + Val-tRNA(GUC) + 5 Val-tRNA(GUG) + 5 Val-tRNA(GUU) + 2 Cys-tRNA(UGC) + Cys-tRNA(UGU) + 3 Gly-tRNA(GGA) => 736 H+ + 736 phosphate + 408 ADP + 328 GDP + 14 tRNA(AAA) + 2 tRNA(AAC) + 7 tRNA(AAG) + 4 tRNA(AAU) + 3 tRNA(ACC) + 2 tRNA(ACU) + 2 tRNA(AGA) + tRNA(AGC) + 5 tRNA(AUC) + 2 tRNA(AUG) + tRNA(AUG1) + 3 tRNA(AUU) + 6 tRNA(CAA) + tRNA(CAC) + 2 tRNA(CAG) + 2 tRNA(CCA) + 2 tRNA(CCC) + 5 tRNA(CCU) + tRNA(CGU) + 3 tRNA(CUA) + tRNA(CUG) + 2 tRNA(CUU) + 12 tRNA(GAA) + 5 tRNA(GAC) + 3 tRNA(GAG) + 2 tRNA(GAU) + tRNA(GCA) + 3 tRNA(GCC) + 6 tRNA(GGC) + tRNA(GGG) + 4 tRNA(GGU) + tRNA(GUC) + 5 tRNA(GUG) + 5 tRNA(GUU) + 5 tRNA(UAC) + 3 tRNA(UAU) + 2 tRNA(UCA) + 3 tRNA(UCC) + tRNA(UCG) + 3 tRNA(UCU) + tRNA(UGG) + 2 tRNA(UUA) + 8 tRNA(UUC) + 6 tRNA(UUG) + 4 tRNA(UUU) + 3 tRNA(GGA) + 2 tRNA(UGC) + tRNA(UGU) + YIR037W_peptide  (cytoplasm)
   Genes: Ribosome

10713. YIR037W folding (YIR037W_folding_cytoplasm)
   YIR037W_peptide => YIR037W_folding  (cytoplasm)

10714. YIR037W Misfolding (YIR037W_misfolding_cytoplasm)
   YIR037W_folding => YIR037W_misfolding  (cytoplasm)

10715. YIR037W refolding (YIR037W_refolding_cytoplasm)
   YIR037W_misfolding => YIR037W_folding  (cytoplasm)

10716. YIR037W complex formation from its foldings (YIR037W_complex_formation_cytoplasm)
   YIR037W_folding => YIR037W_complex  (cytoplasm)

10717. YIR037W complex degradation_cytoplasm (YIR037W_complex_degradation_cytoplasm)
   YIR037W_complex => YIR037W_subunit  (cytoplasm)

10718. degradation of YIR037W Peptide (YIR037W_subunit_degradation)
   211 H2O + 211 ATP + YIR037W_subunit => 211 H+ + 211 phosphate + 15 L-glutamate + 3 L-methionine + 4 L-alanine + 8 L-glutamine + 211 ADP + 7 L-aspartate + 14 L-glycine + 3 L-arginine + 6 L-asparagine + 10 L-serine + 3 L-cysteine + L-histidine + 8 L-isoleucine + 9 L-proline + 5 L-threonine + L-tryptophan + 8 L-tyrosine + 14 L-leucine + 21 L-lysine + 12 L-phenylalanine + 11 L-valine  (cytoplasm)
   Genes: Proteasome